One subsystem of 137 (SBRG/bigg_models), a genome-scale metabolic model of an organism or community that the file does not name: 246 reactions and 24 genes (part 1 of 2).

1. Acyl-(acyl carrier protein):phosphate acyltransferase (C12:0)
   Dodecanoyl-ACP (n-C12:0ACP) + Phosphate + H+ -> acyl carrier protein + Dodecanoly-phosphate (n-C12:0)  (cytosol)
   Genes: ECNA114_1151 and ECNA114_1147

2. Acyl-phosphate:glycerol-3-phosphate acyltransferase (C12:0)
   Glycerol 3-phosphate + Dodecanoly-phosphate (n-C12:0) -> Phosphate + 1-dodecanoyl-sn-glycerol 3-phosphate + H+  (cytosol)
   Genes: ECNA114_3152

3. 1-tetradecanoyl-sn-glycerol 3-phosphate O-acyltransferase (n-C12:0), EC 2.3.1.51
   Dodecanoyl-ACP (n-C12:0ACP) + 1-dodecanoyl-sn-glycerol 3-phosphate -> acyl carrier protein + 1,2-didodecanoyl-sn-glycerol 3-phosphate  (cytosol)
   Genes: ECNA114_3105

4. CDP-diacylglycerol synthetase (n-C12:0), EC 2.7.7.41
   CTP + 1,2-didodecanoyl-sn-glycerol 3-phosphate + H+ -> CDP-1,2-didodecanoylglycerol + Diphosphate  (cytosol)
   Genes: ECNA114_0165

5. CDP-Diacylglycerol pyrophostatase (n-C12:0), EC 3.6.1.26
   H2O + CDP-1,2-didodecanoylglycerol -> 2 H+ + 1,2-didodecanoyl-sn-glycerol 3-phosphate + CMP  (cytosol)
   Genes: ECNA114_4057

6. Phosphatidate phosphatase (n-C12:0)
   H2O + 1,2-didodecanoyl-sn-glycerol 3-phosphate -> 1,2-Diacyl-sn-glycerol (didodecanoyl, n-C12:0) + Phosphate  (cytosol)
   Genes: ECNA114_1469

7. Diacylglycerol kinase (n-C12:0)
   ATP + 1,2-Diacyl-sn-glycerol (didodecanoyl, n-C12:0) -> H+ + 1,2-didodecanoyl-sn-glycerol 3-phosphate + ADP  (cytosol)
   Genes: ECNA114_4199

8. Phosphatidylglycerol synthase (n-C12:0), EC 2.7.8.5
   CDP-1,2-didodecanoylglycerol + Glycerol 3-phosphate -> Phosphatidylglycerophosphate (didodecanoyl, n-C12:0) + CMP + H+  (cytosol)
   Genes: ECNA114_2003

9. Phosphatidylglycerol phosphate phosphatase (n-C14:0), EC 3.1.3.27
   Phosphatidylglycerophosphate (didodecanoyl, n-C12:0) + H2O -> Phosphate + Phosphatidylglycerol (didodecanoyl, n-C12:0)  (cytosol)
   Genes: ECNA114_1469 or ECNA114_0395

10. Lysophospholipase L2 (acyltransferase, 2-acyl-glycerophosphoethanolamine, n-C12:0)
   Phosphatidylglycerol (didodecanoyl, n-C12:0) + 2-Acyl-sn-glycero-3-phosphoethanolamine (n-C12:0) -> sn-Glycero-3-phosphoethanolamine + acyl phosphatidylglycerol (n-C12:0)  (cytosol)
   Genes: ECNA114_4117

11. Glycerophosphodiester phosphodiesterase (Glycerophosphoethanolamine), EC 3.1.4.2, 3.1.4.46
   H2O + sn-Glycero-3-phosphoethanolamine -> Glycerol 3-phosphate + Ethanolamine + H+  (cytosol)
   Genes: ECNA114_3555

12. Acyl-phosphate:glycerol-3-phosphate acyltransferase (C14:0)
   Tetradecanoyl-phosphate (n-C14:0) + Glycerol 3-phosphate -> Phosphate + 1-tetradecanoyl-sn-glycerol 3-phosphate + H+  (cytosol)
   Genes: ECNA114_3152

13. 1-tetradecanoyl-sn-glycerol 3-phosphate O-acyltransferase (n-C14:0), EC 2.3.1.51
   1-tetradecanoyl-sn-glycerol 3-phosphate + Myristoyl-ACP (n-C14:0ACP) -> acyl carrier protein + 1,2-ditetradecanoyl-sn-glycerol 3-phosphate  (cytosol)
   Genes: ECNA114_3105

14. CDP-diacylglycerol synthetase (n-C14:0), EC 2.7.7.41
   CTP + 1,2-ditetradecanoyl-sn-glycerol 3-phosphate + H+ -> CDP-1,2-ditetradecanoylglycerol + Diphosphate  (cytosol)
   Genes: ECNA114_0165

15. CDP-Diacylglycerol pyrophostatase (n-C14:0), EC 3.6.1.26
   H2O + CDP-1,2-ditetradecanoylglycerol -> 1,2-ditetradecanoyl-sn-glycerol 3-phosphate + CMP + 2 H+  (cytosol)
   Genes: ECNA114_4057

16. Phosphatidate phosphatase (n-C14:0)
   1,2-ditetradecanoyl-sn-glycerol 3-phosphate + H2O -> Phosphate + 1,2-Diacyl-sn-glycerol (ditetradecanoyl, n-C14:0)  (cytosol)
   Genes: ECNA114_1469

17. Diacylglycerol kinase (n-C14:0)
   ATP + 1,2-Diacyl-sn-glycerol (ditetradecanoyl, n-C14:0) -> 1,2-ditetradecanoyl-sn-glycerol 3-phosphate + ADP + H+  (cytosol)
   Genes: ECNA114_4199

18. Phosphatidylglycerol synthase (n-C14:0)
   CDP-1,2-ditetradecanoylglycerol + Glycerol 3-phosphate -> CMP + H+ + Phosphatidylglycerophosphate (ditetradecanoyl, n-C14:0)  (cytosol)
   Genes: ECNA114_2003

19. Phosphatidylglycerol phosphate phosphatase (n-C14:0)
   H2O + Phosphatidylglycerophosphate (ditetradecanoyl, n-C14:0) -> Phosphatidylglycerol (ditetradecanoyl, n-C14:0) + Phosphate  (cytosol)
   Genes: ECNA114_1469 or ECNA114_0395

20. Lysophospholipase L2 (acyltransferase, 2-acyl-glycerophosphoethanolamine, n-C14:0)
   2-Acyl-sn-glycero-3-phosphoethanolamine (n-C14:0) + Phosphatidylglycerol (ditetradecanoyl, n-C14:0) -> acyl phosphatidylglycerol (n-C14:0) + sn-Glycero-3-phosphoethanolamine  (cytosol)
   Genes: ECNA114_4117

21. Lysophospholipase L2 (acyltransferase, 2-acyl-glycerophosphoglycerol, n-C14:0)
   Phosphatidylglycerol (ditetradecanoyl, n-C14:0) + 2-Acyl-sn-glycero-3-phosphoglycerol (n-C14:0) -> Glycerophosphoglycerol + acyl phosphatidylglycerol (n-C14:0)  (cytosol)
   Genes: ECNA114_4117

22. Glycerophosphodiester phosphodiesterase (Glycerophosphoglycerol), EC 3.1.4.46
   H2O + Glycerophosphoglycerol -> Glycerol 3-phosphate + Glycerol + H+  (cytosol)
   Genes: ECNA114_3555

23. Acyl-phosphate:glycerol-3-phosphate acyltransferase (C14:1)
   Tetradecanoyl-phosphate (n-C14:1) + Glycerol 3-phosphate -> 1-tetradec-7-enoyl-sn-glycerol 3-phosphate + Phosphate + H+  (cytosol)
   Genes: ECNA114_3152

24. 1-tetradec-7-enoyl-sn-glycerol 3-phosphate O-acyltransferase (n-C14:1), EC 2.3.1.51
   1-tetradec-7-enoyl-sn-glycerol 3-phosphate + cis-tetradec-7-enoyl-[acyl-carrier protein] (n-C14:1) -> acyl carrier protein + 1,2-ditetradec-7-enoyl-sn-glycerol 3-phosphate  (cytosol)
   Genes: ECNA114_3105

25. CDP-diacylglycerol synthetase (n-C14:1), EC 2.7.7.41
   CTP + H+ + 1,2-ditetradec-7-enoyl-sn-glycerol 3-phosphate -> CDP-1,2-ditetradec-7-enoylglycerol + Diphosphate  (cytosol)
   Genes: ECNA114_0165

26. CDP-Diacylglycerol pyrophostatase (n-C14:1), EC 3.6.1.26
   H2O + CDP-1,2-ditetradec-7-enoylglycerol -> CMP + 2 H+ + 1,2-ditetradec-7-enoyl-sn-glycerol 3-phosphate  (cytosol)
   Genes: ECNA114_4057

27. Phosphatidate phosphatase (n-C14:1)
   H2O + 1,2-ditetradec-7-enoyl-sn-glycerol 3-phosphate -> Phosphate + 1,2-Diacyl-sn-glycerol (ditetradec-7-enoyl, n-C14:1)  (cytosol)
   Genes: ECNA114_1469

28. Diacylglycerol kinase (n-C14:1)
   1,2-Diacyl-sn-glycerol (ditetradec-7-enoyl, n-C14:1) + ATP -> ADP + 1,2-ditetradec-7-enoyl-sn-glycerol 3-phosphate + H+  (cytosol)
   Genes: ECNA114_4199

29. Phosphatidylglycerol synthase (n-C14:1)
   CDP-1,2-ditetradec-7-enoylglycerol + Glycerol 3-phosphate -> CMP + Phosphatidylglycerophosphate (ditetradec-7-enoyl, n-C14:1) + H+  (cytosol)
   Genes: ECNA114_2003

30. Phosphatidylglycerol phosphate phosphatase (n-C14:1)
   H2O + Phosphatidylglycerophosphate (ditetradec-7-enoyl, n-C14:1) -> Phosphate + Phosphatidylglycerol (ditetradec-7-enoyl, n-C14:1)  (cytosol)
   Genes: ECNA114_1469 or ECNA114_0395

31. Lysophospholipase L2 (acyltransferase, 2-acyl-glycerophosphoethanolamine, n-C14:1)
   Phosphatidylglycerol (ditetradec-7-enoyl, n-C14:1) + 2-Acyl-sn-glycero-3-phosphoethanolamine (n-C14:1) -> acyl phosphatidylglycerol (n-C14:1) + sn-Glycero-3-phosphoethanolamine  (cytosol)
   Genes: ECNA114_4117

32. Lysophospholipase L2 (acyltransferase, 2-acyl-glycerophosphoglycerol, n-C14:1)
   2-Acyl-sn-glycero-3-phosphoglycerol (n-C14:1) + Phosphatidylglycerol (ditetradec-7-enoyl, n-C14:1) -> Glycerophosphoglycerol + acyl phosphatidylglycerol (n-C14:1)  (cytosol)
   Genes: ECNA114_4117

33. Phosphatidylserine syntase (n-C14:1)
   CDP-1,2-ditetradec-7-enoylglycerol + L-Serine -> CMP + phosphatidylserine (ditetradec-7-enoyl, n-C14:1) + H+  (cytosol)
   Genes: ECNA114_2658

34. Phosphatidylserine decarboxylase (n-C14:1)
   H+ + phosphatidylserine (ditetradec-7-enoyl, n-C14:1) -> CO2 + phosphatidylethanolamine (ditetradec-7-enoyl, n-C14:1)  (cytosol)
   Genes: ECNA114_4379

35. Acyl-phosphate:glycerol-3-phosphate acyltransferase (C16:0)
   Glycerol 3-phosphate + Hexadecanoyl-phosphate (n-C16:0) -> 1-hexadecanoyl-sn-glycerol 3-phosphate + Phosphate + H+  (cytosol)
   Genes: ECNA114_3152

36. 1-hexadecanoyl-sn-glycerol 3-phosphate O-acyltransferase (n-C16:0), EC 2.3.1.51
   Palmitoyl-ACP (n-C16:0ACP) + 1-hexadecanoyl-sn-glycerol 3-phosphate -> acyl carrier protein + 1,2-dihexadecanoyl-sn-glycerol 3-phosphate  (cytosol)
   Genes: ECNA114_3105

37. CDP-diacylglycerol synthetase (n-C16:0), EC 2.7.7.41
   CTP + 1,2-dihexadecanoyl-sn-glycerol 3-phosphate + H+ -> Diphosphate + CDP-1,2-dihexadecanoylglycerol  (cytosol)
   Genes: ECNA114_0165

38. CDP-Diacylglycerol pyrophostatase (n-C16:0), EC 3.6.1.26
   H2O + CDP-1,2-dihexadecanoylglycerol -> CMP + 1,2-dihexadecanoyl-sn-glycerol 3-phosphate + 2 H+  (cytosol)
   Genes: ECNA114_4057

39. Phosphatidate phosphatase (n-C16:0), EC 3.1.3.4
   1,2-dihexadecanoyl-sn-glycerol 3-phosphate + H2O -> Phosphate + 1,2-Diacyl-sn-glycerol (dihexadecanoyl, n-C16:0)  (cytosol)
   Genes: ECNA114_1469

40. Diacylglycerol kinase (n-C16:0), EC 2.7.1.107
   1,2-Diacyl-sn-glycerol (dihexadecanoyl, n-C16:0) + ATP -> 1,2-dihexadecanoyl-sn-glycerol 3-phosphate + H+ + ADP  (cytosol)
   Genes: ECNA114_4199

41. Phosphatidylglycerol synthase (n-C16:0), EC 2.7.8.5
   Glycerol 3-phosphate + CDP-1,2-dihexadecanoylglycerol -> Phosphatidylglycerophosphate (dihexadecanoyl, n-C16:0) + CMP + H+  (cytosol)
   Genes: ECNA114_2003

42. Phosphatidylglycerol phosphate phosphatase (n-C16:0), EC 3.1.3.27
   H2O + Phosphatidylglycerophosphate (dihexadecanoyl, n-C16:0) -> Phosphatidylglycerol (dihexadecanoyl, n-C16:0) + Phosphate  (cytosol)
   Genes: ECNA114_0395 or ECNA114_1469

43. Lysophospholipase L2 (acyltransferase, 2-acyl-glycerophosphoethanolamine, n-C16:0)
   2-Acyl-sn-glycero-3-phosphoethanolamine (n-C16:0) + Phosphatidylglycerol (dihexadecanoyl, n-C16:0) -> acyl phosphatidylglycerol (n-C16:0) + sn-Glycero-3-phosphoethanolamine  (cytosol)
   Genes: ECNA114_4117

44. Lysophospholipase L2 (acyltransferase, 2-acyl-glycerophosphoglycerol, n-C16:0)
   Phosphatidylglycerol (dihexadecanoyl, n-C16:0) + 2-Acyl-sn-glycero-3-phosphoglycerol (n-C16:0) -> Glycerophosphoglycerol + acyl phosphatidylglycerol (n-C16:0)  (cytosol)
   Genes: ECNA114_4117

45. Phosphatidylserine syntase (n-C16:0), EC 2.7.8.8
   L-Serine + CDP-1,2-dihexadecanoylglycerol -> CMP + phosphatidylserine (dihexadecanoyl, n-C16:0) + H+  (cytosol)
   Genes: ECNA114_2658

46. Phosphatidylserine decarboxylase (n-C16:0), EC 4.1.1.65
   phosphatidylserine (dihexadecanoyl, n-C16:0) + H+ -> phosphatidylethanolamine (dihexadecanoyl, n-C16:0) + CO2  (cytosol)
   Genes: ECNA114_4379

47. Acyl-phosphate:glycerol-3-phosphate acyltransferase (C16:1)
   Glycerol 3-phosphate + Hexadecanoyl-phosphate (n-C16:1) -> 1-hexadec-9-enoyl-sn-glycerol 3-phosphate + Phosphate + H+  (cytosol)
   Genes: ECNA114_3152

48. 1-hexadec-7-enoyl-sn-glycerol 3-phosphate O-acyltransferase (n-C16:1), EC 2.3.1.51
   cis-hexadec-9-enoyl-[acyl-carrier protein] (n-C16:1) + 1-hexadec-9-enoyl-sn-glycerol 3-phosphate -> acyl carrier protein + 1,2-dihexadec-9-enoyl-sn-glycerol 3-phosphate  (cytosol)
   Genes: ECNA114_3105

49. CDP-diacylglycerol synthetase (n-C16:1), EC 2.7.7.41
   CTP + 1,2-dihexadec-9-enoyl-sn-glycerol 3-phosphate + H+ -> CDP-1,2-dihexadec-9-enoylglycerol + Diphosphate  (cytosol)
   Genes: ECNA114_0165

50. CDP-Diacylglycerol pyrophostatase (n-C16:1), EC 3.6.1.26
   H2O + CDP-1,2-dihexadec-9-enoylglycerol -> 1,2-dihexadec-9-enoyl-sn-glycerol 3-phosphate + CMP + 2 H+  (cytosol)
   Genes: ECNA114_4057

51. Phosphatidate phosphatase (n-C16:1)
   H2O + 1,2-dihexadec-9-enoyl-sn-glycerol 3-phosphate -> 1,2-Diacyl-sn-glycerol (dihexadec-9-enoyl, n-C16:1) + Phosphate  (cytosol)
   Genes: ECNA114_1469

52. Diacylglycerol kinase (n-C16:1)
   ATP + 1,2-Diacyl-sn-glycerol (dihexadec-9-enoyl, n-C16:1) -> 1,2-dihexadec-9-enoyl-sn-glycerol 3-phosphate + H+ + ADP  (cytosol)
   Genes: ECNA114_4199

53. Phosphatidylglycerol synthase (n-C16:1), EC 2.7.8.5
   Glycerol 3-phosphate + CDP-1,2-dihexadec-9-enoylglycerol -> Phosphatidylglycerophosphate (dihexadec-9-enoyl, n-C16:1) + CMP + H+  (cytosol)
   Genes: ECNA114_2003

54. Phosphatidylglycerol phosphate phosphatase (n-C16:1), EC 3.1.3.27
   H2O + Phosphatidylglycerophosphate (dihexadec-9-enoyl, n-C16:1) -> Phosphatidylglycerol (dihexadec-9-enoyl, n-C16:1) + Phosphate  (cytosol)
   Genes: ECNA114_1469 or ECNA114_0395

55. Cyclopropane fatty acid synthase (Phosphatidylglycerol, n-C16:0), EC 2.1.1.79
   2 S-Adenosyl-L-methionine + Phosphatidylglycerol (dihexadec-9-enoyl, n-C16:1) -> cyclopropane phosphatidylglycerol (dihexadec-9,10-cyclo-anoyl, n-C16:0 cyclo) + 2 H+ + 2 S-Adenosyl-L-homocysteine  (cytosol)
   Genes: ECNA114_1709

56. Lysophospholipase L2 (acyltransferase, 2-acyl-glycerophosphoethanolamine, n-C16:1)
   2-Acyl-sn-glycero-3-phosphoethanolamine (n-C16:1) + Phosphatidylglycerol (dihexadec-9-enoyl, n-C16:1) -> acyl phosphatidylglycerol (n-C16:1) + sn-Glycero-3-phosphoethanolamine  (cytosol)
   Genes: ECNA114_4117

57. Lysophospholipase L2 (acyltransferase, 2-acyl-glycerophosphoglycerol, n-C16:1)
   2-Acyl-sn-glycero-3-phosphoglycerol (n-C16:1) + Phosphatidylglycerol (dihexadec-9-enoyl, n-C16:1) -> acyl phosphatidylglycerol (n-C16:1) + Glycerophosphoglycerol  (cytosol)
   Genes: ECNA114_4117

58. Phosphatidylserine syntase (n-C16:1), EC 2.7.8.8
   CDP-1,2-dihexadec-9-enoylglycerol + L-Serine -> phosphatidylserine (dihexadec-9-enoyl, n-C16:1) + CMP + H+  (cytosol)
   Genes: ECNA114_2658

59. Phosphatidylserine decarboxylase (n-C16:1), EC 4.1.1.65
   phosphatidylserine (dihexadec-9-enoyl, n-C16:1) + H+ -> CO2 + phosphatidylethanolamine (dihexadec-9enoyl, n-C16:1)  (cytosol)
   Genes: ECNA114_4379

60. Cyclopropane fatty acid synthase (Phosphatidylethanolamine, n-C16:0), EC 2.1.1.79
   phosphatidylethanolamine (dihexadec-9enoyl, n-C16:1) + 2 S-Adenosyl-L-methionine -> cyclopropane phosphatidylethanolamine (dihexadec-9,10-cyclo-anoyl, n-C16:0 cyclo) + 2 H+ + 2 S-Adenosyl-L-homocysteine  (cytosol)
   Genes: ECNA114_1709

61. Acyl-phosphate:glycerol-3-phosphate acyltransferase (C18:0)
   Glycerol 3-phosphate + Octadecanoyl-phosphate (n-C18:0) -> Phosphate + H+ + 1-octadecanoyl-sn-glycerol 3-phosphate  (cytosol)
   Genes: ECNA114_3152

62. 1-octadecanoyl-sn-glycerol 3-phosphate O-acyltransferase (n-C18:0), EC 2.3.1.51
   Octadecanoyl-ACP (n-C18:0ACP) + 1-octadecanoyl-sn-glycerol 3-phosphate -> acyl carrier protein + 1,2-dioctadecanoyl-sn-glycerol 3-phosphate  (cytosol)
   Genes: ECNA114_3105

63. CDP-diacylglycerol synthetase (n-C18:0), EC 2.7.7.41
   CTP + 1,2-dioctadecanoyl-sn-glycerol 3-phosphate + H+ -> CDP-1,2-dioctadecanoylglycerol + Diphosphate  (cytosol)
   Genes: ECNA114_0165

64. CDP-Diacylglycerol pyrophostatase (n-C18:0), EC 3.6.1.26
   H2O + CDP-1,2-dioctadecanoylglycerol -> CMP + 1,2-dioctadecanoyl-sn-glycerol 3-phosphate + 2 H+  (cytosol)
   Genes: ECNA114_4057

65. Phosphatidate phosphatase (n-C18:0)
   H2O + 1,2-dioctadecanoyl-sn-glycerol 3-phosphate -> Phosphate + 1,2-Diacyl-sn-glycerol (dioctadecanoyl, n-C18:0)  (cytosol)
   Genes: ECNA114_1469

66. Diacylglycerol kinase (n-C18:0)
   1,2-Diacyl-sn-glycerol (dioctadecanoyl, n-C18:0) + ATP -> H+ + ADP + 1,2-dioctadecanoyl-sn-glycerol 3-phosphate  (cytosol)
   Genes: ECNA114_4199

67. Phosphatidylglycerol synthase (n-C18:0), EC 2.7.8.5
   CDP-1,2-dioctadecanoylglycerol + Glycerol 3-phosphate -> CMP + Phosphatidylglycerophosphate (dioctadecanoyl, n-C18:0) + H+  (cytosol)
   Genes: ECNA114_2003

68. Phosphatidylglycerol phosphate phosphatase (n-C18:0), EC 3.1.3.27
   H2O + Phosphatidylglycerophosphate (dioctadecanoyl, n-C18:0) -> Phosphatidylglycerol (dioctadecanoyl, n-C18:0) + Phosphate  (cytosol)
   Genes: ECNA114_0395 or ECNA114_1469

69. Lysophospholipase L2 (acyltransferase, 2-acyl-glycerophosphoethanolamine, n-C18:0)
   2-Acyl-sn-glycero-3-phosphoethanolamine (n-C18:0) + Phosphatidylglycerol (dioctadecanoyl, n-C18:0) -> sn-Glycero-3-phosphoethanolamine + acyl phosphatidylglycerol (n-C18:0)  (cytosol)
   Genes: ECNA114_4117

70. Lysophospholipase L2 (acyltransferase, 2-acyl-glycerophosphoglycerol, n-C18:0)
   2-Acyl-sn-glycero-3-phosphoglycerol (n-C18:0) + Phosphatidylglycerol (dioctadecanoyl, n-C18:0) -> Glycerophosphoglycerol + acyl phosphatidylglycerol (n-C18:0)  (cytosol)
   Genes: ECNA114_4117

71. Phosphatidylserine syntase (n-C18:0), EC 2.7.8.8
   CDP-1,2-dioctadecanoylglycerol + L-Serine -> CMP + H+ + phosphatidylserine (dioctadecanoyl, n-C18:0)  (cytosol)
   Genes: ECNA114_2658

72. Phosphatidylserine decarboxylase (n-C18:0), EC 4.1.1.65
   H+ + phosphatidylserine (dioctadecanoyl, n-C18:0) -> CO2 + phosphatidylethanolamine (dioctadecanoyl, n-C18:0)  (cytosol)
   Genes: ECNA114_4379

73. Acyl-phosphate:glycerol-3-phosphate acyltransferase (C18:1)
   Octadecanoyl-phosphate (n-C18:1) + Glycerol 3-phosphate -> H+ + 1-octadec-11-enoyl-sn-glycerol 3-phosphate + Phosphate  (cytosol)
   Genes: ECNA114_3152

74. 1-octadec-7-enoyl-sn-glycerol 3-phosphate O-acyltransferase (n-C18:1), EC 2.3.1.51
   cis-octadec-11-enoyl-[acyl-carrier protein] (n-C18:1) + 1-octadec-11-enoyl-sn-glycerol 3-phosphate -> acyl carrier protein + 1,2-dioctadec-11-enoyl-sn-glycerol 3-phosphate  (cytosol)
   Genes: ECNA114_3105

75. CDP-diacylglycerol synthetase (n-C18:1), EC 2.7.7.41
   CTP + H+ + 1,2-dioctadec-11-enoyl-sn-glycerol 3-phosphate -> Diphosphate + CDP-1,2-dioctadec-11-enoylglycerol  (cytosol)
   Genes: ECNA114_0165

76. CDP-Diacylglycerol pyrophostatase (n-C18:1), EC 3.6.1.26
   H2O + CDP-1,2-dioctadec-11-enoylglycerol -> CMP + 1,2-dioctadec-11-enoyl-sn-glycerol 3-phosphate + 2 H+  (cytosol)
   Genes: ECNA114_4057

77. Phosphatidate phosphatase (n-C18:1)
   1,2-dioctadec-11-enoyl-sn-glycerol 3-phosphate + H2O -> Phosphate + 1,2-Diacyl-sn-glycerol (dioctadec-11-enoyl, n-C18:1)  (cytosol)
   Genes: ECNA114_1469

78. Diacylglycerol kinase (n-C18:1)
   1,2-Diacyl-sn-glycerol (dioctadec-11-enoyl, n-C18:1) + ATP -> 1,2-dioctadec-11-enoyl-sn-glycerol 3-phosphate + H+ + ADP  (cytosol)
   Genes: ECNA114_4199

79. Phosphatidylglycerol synthase (n-C18:1), EC 2.7.8.5
   Glycerol 3-phosphate + CDP-1,2-dioctadec-11-enoylglycerol -> Phosphatidylglycerophosphate (dioctadec-11-enoyl, n-C18:1) + CMP + H+  (cytosol)
   Genes: ECNA114_2003

80. Phosphatidylglycerol phosphate phosphatase (n-C18:1), EC 3.1.3.27
   Phosphatidylglycerophosphate (dioctadec-11-enoyl, n-C18:1) + H2O -> Phosphate + Phosphatidylglycerol (dioctadec-11-enoyl, n-C18:1)  (cytosol)
   Genes: ECNA114_1469 or ECNA114_0395

81. Cyclopropane fatty acid synthase (Phosphatidylglycerol, n-C18:0), EC 2.1.1.79
   Phosphatidylglycerol (dioctadec-11-enoyl, n-C18:1) + 2 S-Adenosyl-L-methionine -> 2 H+ + cyclopropane phosphatidylglycerol (dioctadec-11,12-cyclo-anoyl, n-C18:0 cyclo) + 2 S-Adenosyl-L-homocysteine  (cytosol)
   Genes: ECNA114_1709

82. Lysophospholipase L2 (acyltransferase, 2-acyl-glycerophosphoglycerol, n-C18:1)
   Phosphatidylglycerol (dioctadec-11-enoyl, n-C18:1) + 2-Acyl-sn-glycero-3-phosphoglycerol (n-C18:1) -> Glycerophosphoglycerol + acyl phosphatidylglycerol (n-C18:1)  (cytosol)
   Genes: ECNA114_4117

83. Lysophospholipase L2 (acyltransferase, 2-acyl-glycerophosphoethanolamine, n-C18:1)
   2-Acyl-sn-glycero-3-phosphoethanolamine (n-C18:1) + Phosphatidylglycerol (dioctadec-11-enoyl, n-C18:1) -> sn-Glycero-3-phosphoethanolamine + acyl phosphatidylglycerol (n-C18:1)  (cytosol)
   Genes: ECNA114_4117

84. Phosphatidylserine syntase (n-C18:1), EC 2.7.8.8
   L-Serine + CDP-1,2-dioctadec-11-enoylglycerol -> phosphatidylserine (dioctadec-11-enoyl, n-C18:1) + CMP + H+  (cytosol)
   Genes: ECNA114_2658

85. Phosphatidylserine decarboxylase (n-C18:1), EC 4.1.1.65
   phosphatidylserine (dioctadec-11-enoyl, n-C18:1) + H+ -> CO2 + phosphatidylethanolamine (dioctadec-11-enoyl, n-C18:1)  (cytosol)
   Genes: ECNA114_4379

86. Cyclopropane fatty acid synthase (Phosphatidylethanolamine, n-C18:0), EC 2.1.1.79
   phosphatidylethanolamine (dioctadec-11-enoyl, n-C18:1) + 2 S-Adenosyl-L-methionine -> 2 H+ + 2 S-Adenosyl-L-homocysteine + cyclopropane phosphatidylethanolamine (dioctadec-11,12-cyclo-anoyl, n-C18:0 cyclo)  (cytosol)
   Genes: ECNA114_1709

87. Glycerol-3-phosphate acyltransferase (C12:0), EC 2.3.1.15
   Dodecanoyl-ACP (n-C12:0ACP) + Glycerol 3-phosphate -> acyl carrier protein + 1-dodecanoyl-sn-glycerol 3-phosphate  (cytosol)
   Genes: ECNA114_1151 and ECNA114_4198

88. Glycerol-3-phosphate acyltransferase (C14:0), EC 2.3.1.15
   Glycerol 3-phosphate + Myristoyl-ACP (n-C14:0ACP) -> acyl carrier protein + 1-tetradecanoyl-sn-glycerol 3-phosphate  (cytosol)
   Genes: ECNA114_1151 and ECNA114_4198

89. Glycerol-3-phosphate acyltransferase (C14:1), EC 2.3.1.15
   Glycerol 3-phosphate + cis-tetradec-7-enoyl-[acyl-carrier protein] (n-C14:1) -> acyl carrier protein + 1-tetradec-7-enoyl-sn-glycerol 3-phosphate  (cytosol)
   Genes: ECNA114_1151 and ECNA114_4198

90. Glycerol-3-phosphate acyltransferase (C16:0), EC 2.3.1.15
   Palmitoyl-ACP (n-C16:0ACP) + Glycerol 3-phosphate -> acyl carrier protein + 1-hexadecanoyl-sn-glycerol 3-phosphate  (cytosol)
   Genes: ECNA114_1151 and ECNA114_4198

91. Glycerol-3-phosphate acyltransferase (C16:1), EC 2.3.1.15
   cis-hexadec-9-enoyl-[acyl-carrier protein] (n-C16:1) + Glycerol 3-phosphate -> acyl carrier protein + 1-hexadec-9-enoyl-sn-glycerol 3-phosphate  (cytosol)
   Genes: ECNA114_1151 and ECNA114_4198

92. Glycerol-3-phosphate acyltransferase (C18:0), EC 2.3.1.15
   Glycerol 3-phosphate + Octadecanoyl-ACP (n-C18:0ACP) -> acyl carrier protein + 1-octadecanoyl-sn-glycerol 3-phosphate  (cytosol)
   Genes: ECNA114_1151 and ECNA114_4198

93. Glycerol-3-phosphate acyltransferase (C18:1), EC 2.3.1.15
   Glycerol 3-phosphate + cis-octadec-11-enoyl-[acyl-carrier protein] (n-C18:1) -> acyl carrier protein + 1-octadec-11-enoyl-sn-glycerol 3-phosphate  (cytosol)
   Genes: ECNA114_1151 and ECNA114_4198

94. Phosphatidylserine syntase (n-C14:0)
   CDP-1,2-ditetradecanoylglycerol + L-Serine -> phosphatidylserine (ditetradecanoyl, n-C14:0) + CMP + H+  (cytosol)
   Genes: ECNA114_2658

95. Phosphatidylserine decarboxylase (n-C14:0)
   H+ + phosphatidylserine (ditetradecanoyl, n-C14:0) -> phosphatidylethanolamine (ditetradecanoyl, n-C14:0) + CO2  (cytosol)
   Genes: ECNA114_4379

96. Lysophospholipase L2 (acyltransferase, 2-acyl-glycerophosphoglycerol, n-C12:0)
   Phosphatidylglycerol (didodecanoyl, n-C12:0) + 2-Acyl-sn-glycero-3-phosphoglycerol (n-C12:0) -> Glycerophosphoglycerol + acyl phosphatidylglycerol (n-C12:0)  (cytosol)
   Genes: ECNA114_4117

97. Phosphatidylserine syntase (n-C12:0), EC 2.7.8.8
   CDP-1,2-didodecanoylglycerol + L-Serine -> phosphatidylserine (didodecanoyl, n-C12:0) + CMP + H+  (cytosol)
   Genes: ECNA114_2658

98. Phosphatidylserine decarboxylase (n-C12:0), EC 4.1.1.65
   phosphatidylserine (didodecanoyl, n-C12:0) + H+ -> CO2 + phosphatidylethanolamine (didodecanoyl, n-C12:0)  (cytosol)
   Genes: ECNA114_4379

99. Acylphosphatase (C12:0)
   H2O + Dodecanoly-phosphate (n-C12:0) -> Phosphate + Dodecanoate (n-C12:0) + 2 H+  (cytosol)
   Genes: ECNA114_1048

100. 2-acyl-glycerophospho-ethanolamine acyltransferase (n-C12:0)
   2-Acyl-sn-glycero-3-phosphoethanolamine (n-C12:0) + Dodecanoate (n-C12:0) + ATP -> AMP + Diphosphate + phosphatidylethanolamine (didodecanoyl, n-C12:0)  (cytosol)
   Genes: ECNA114_2896

101. 2-acyl-glycerophospho-glycerol acyltransferase (n-C12:0)
   2-Acyl-sn-glycero-3-phosphoglycerol (n-C12:0) + Dodecanoate (n-C12:0) + ATP -> AMP + Diphosphate + Phosphatidylglycerol (didodecanoyl, n-C12:0)  (cytosol)
   Genes: ECNA114_2896

102. Acyl-(acyl carrier protein):phosphate acyltransferase (C14:0)
   Phosphate + H+ + Myristoyl-ACP (n-C14:0ACP) -> Tetradecanoyl-phosphate (n-C14:0) + acyl carrier protein  (cytosol)
   Genes: ECNA114_1151 and ECNA114_1147

103. Acylphosphatase (C14:0)
   Tetradecanoyl-phosphate (n-C14:0) + H2O -> tetradecanoate (n-C14:0) + Phosphate + 2 H+  (cytosol)
   Genes: ECNA114_1048

104. 2-acyl-glycerophospho-ethanolamine acyltransferase (n-C14:0)
   tetradecanoate (n-C14:0) + 2-Acyl-sn-glycero-3-phosphoethanolamine (n-C14:0) + ATP -> AMP + Diphosphate + phosphatidylethanolamine (ditetradecanoyl, n-C14:0)  (cytosol)
   Genes: ECNA114_2896

105. 2-acyl-glycerophospho-glycerol acyltransferase (n-C14:0)
   tetradecanoate (n-C14:0) + 2-Acyl-sn-glycero-3-phosphoglycerol (n-C14:0) + ATP -> Phosphatidylglycerol (ditetradecanoyl, n-C14:0) + AMP + Diphosphate  (cytosol)
   Genes: ECNA114_2896

106. Acyl-(acyl carrier protein):phosphate acyltransferase (C14:1)
   cis-tetradec-7-enoyl-[acyl-carrier protein] (n-C14:1) + Phosphate + H+ -> Tetradecanoyl-phosphate (n-C14:1) + acyl carrier protein  (cytosol)
   Genes: ECNA114_1151 and ECNA114_1147

107. Acylphosphatase (C14:1)
   H2O + Tetradecanoyl-phosphate (n-C14:1) -> Phosphate + 2 H+ + tetradecenoate (n-C14:1)  (cytosol)
   Genes: ECNA114_1048

108. 2-acyl-glycerophospho-ethanolamine acyltransferase (n-C14:1)
   2-Acyl-sn-glycero-3-phosphoethanolamine (n-C14:1) + tetradecenoate (n-C14:1) + ATP -> AMP + phosphatidylethanolamine (ditetradec-7-enoyl, n-C14:1) + Diphosphate  (cytosol)
   Genes: ECNA114_2896

109. 2-acyl-glycerophospho-glycerol acyltransferase (n-C14:1)
   ATP + tetradecenoate (n-C14:1) + 2-Acyl-sn-glycero-3-phosphoglycerol (n-C14:1) -> Phosphatidylglycerol (ditetradec-7-enoyl, n-C14:1) + AMP + Diphosphate  (cytosol)
   Genes: ECNA114_2896

110. Acyl-(acyl carrier protein):phosphate acyltransferase (C16:0)
   Palmitoyl-ACP (n-C16:0ACP) + Phosphate + H+ -> Hexadecanoyl-phosphate (n-C16:0) + acyl carrier protein  (cytosol)
   Genes: ECNA114_1151 and ECNA114_1147

111. Acylphosphatase (C16:0)
   H2O + Hexadecanoyl-phosphate (n-C16:0) -> Phosphate + Hexadecanoate (n-C16:0) + 2 H+  (cytosol)
   Genes: ECNA114_1048

112. 2-acyl-glycerophospho-ethanolamine acyltransferase (n-C16:0), EC 2.3.1.40
   Hexadecanoate (n-C16:0) + 2-Acyl-sn-glycero-3-phosphoethanolamine (n-C16:0) + ATP -> phosphatidylethanolamine (dihexadecanoyl, n-C16:0) + AMP + Diphosphate  (cytosol)
   Genes: ECNA114_2896

113. 2-acyl-glycerophospho-glycerol acyltransferase (n-C16:0)
   Hexadecanoate (n-C16:0) + ATP + 2-Acyl-sn-glycero-3-phosphoglycerol (n-C16:0) -> Phosphatidylglycerol (dihexadecanoyl, n-C16:0) + AMP + Diphosphate  (cytosol)
   Genes: ECNA114_2896

114. Acyl-(acyl carrier protein):phosphate acyltransferase (C16:1)
   Phosphate + cis-hexadec-9-enoyl-[acyl-carrier protein] (n-C16:1) + H+ -> acyl carrier protein + Hexadecanoyl-phosphate (n-C16:1)  (cytosol)
   Genes: ECNA114_1151 and ECNA114_1147

115. Acylphosphatase (C16:1)
   H2O + Hexadecanoyl-phosphate (n-C16:1) -> Phosphate + Hexadecenoate (n-C16:1) + 2 H+  (cytosol)
   Genes: ECNA114_1048

116. 2-acyl-glycerophospho-ethanolamine acyltransferase (n-C16:1)
   2-Acyl-sn-glycero-3-phosphoethanolamine (n-C16:1) + Hexadecenoate (n-C16:1) + ATP -> phosphatidylethanolamine (dihexadec-9enoyl, n-C16:1) + AMP + Diphosphate  (cytosol)
   Genes: ECNA114_2896

117. 2-acyl-glycerophospho-glycerol acyltransferase (n-C16:1)
   Hexadecenoate (n-C16:1) + 2-Acyl-sn-glycero-3-phosphoglycerol (n-C16:1) + ATP -> AMP + Diphosphate + Phosphatidylglycerol (dihexadec-9-enoyl, n-C16:1)  (cytosol)
   Genes: ECNA114_2896

118. Acyl-(acyl carrier protein):phosphate acyltransferase (C18:0)
   Phosphate + H+ + Octadecanoyl-ACP (n-C18:0ACP) -> acyl carrier protein + Octadecanoyl-phosphate (n-C18:0)  (cytosol)
   Genes: ECNA114_1151 and ECNA114_1147

119. Acylphosphatase (C18:0)
   H2O + Octadecanoyl-phosphate (n-C18:0) -> Phosphate + octadecanoate (n-C18:0) + 2 H+  (cytosol)
   Genes: ECNA114_1048

120. 2-acyl-glycerophospho-ethanolamine acyltransferase (n-C18:0), EC 2.3.1.40
   2-Acyl-sn-glycero-3-phosphoethanolamine (n-C18:0) + octadecanoate (n-C18:0) + ATP -> phosphatidylethanolamine (dioctadecanoyl, n-C18:0) + AMP + Diphosphate  (cytosol)
   Genes: ECNA114_2896

121. 2-acyl-glycerophospho-glycerol acyltransferase (n-C18:0)
   2-Acyl-sn-glycero-3-phosphoglycerol (n-C18:0) + octadecanoate (n-C18:0) + ATP -> AMP + Diphosphate + Phosphatidylglycerol (dioctadecanoyl, n-C18:0)  (cytosol)
   Genes: ECNA114_2896

122. Acyl-(acyl carrier protein):phosphate acyltransferase (C18:1)
   Phosphate + cis-octadec-11-enoyl-[acyl-carrier protein] (n-C18:1) + H+ -> acyl carrier protein + Octadecanoyl-phosphate (n-C18:1)  (cytosol)
   Genes: ECNA114_1151 and ECNA114_1147

123. Acylphosphatase (C18:1)
   H2O + Octadecanoyl-phosphate (n-C18:1) -> Phosphate + octadecenoate (n-C18:1) + 2 H+  (cytosol)
   Genes: ECNA114_1048

124. 2-acyl-glycerophospho-ethanolamine acyltransferase (n-C18:1)
   ATP + 2-Acyl-sn-glycero-3-phosphoethanolamine (n-C18:1) + octadecenoate (n-C18:1) -> AMP + phosphatidylethanolamine (dioctadec-11-enoyl, n-C18:1) + Diphosphate  (cytosol)
   Genes: ECNA114_2896

Subsystem: Glycerophospholipid Metabolism